Aflatoxin biosynthesis in Lactobacillus sanfranciscensis (strain TMW 1.1304)
Subsystem of Path2Models BMID000000141729, a genome-scale metabolic model of Lactobacillus sanfranciscensis (strain TMW 1.1304). It holds 1 reaction and 4 genes.
The model assigns no subsystems; reactions are grouped by the KEGG pathway of their KEGG reaction, so a group may be only a fragment of its pathway. Arrows are two-way because the pipeline did not curate directions.

1. Acetyl-CoA:carbon-dioxide ligase (ADP-forming) (MNXR358_i), EC 6.4.1.2
   H(+) + malonyl-CoA(5-) + ADP + phosphate <=> acetyl-CoA(4-) + ATP + bicarbonate  (intracellular)
   Genes: LSA_11910 or LSA_11920 or LSA_11930 or LSA_11950

Genes: LSA_11910, LSA_11920, LSA_11930, LSA_11950